Model Exported from COBRA Toolbox (emilpaulitz/PCM): MetaCyc:pyridoxal 5'-phosphate salvage II (plants)
Organism: Arabidopsis thaliana
7 reactions and 2 genes.

reaction | equation | compartment | EC | gene rule | PMID
R00277: pyridoxamine-5'-phosphate:oxygen oxidoreductase (deaminating) | H2O, water + O2, oxygen + H+, proton + Pyridoxamine phosphate -> Ammonia + Hydrogen peroxide + Pyridoxal phosphate | chloroplast | 1.4.3.5 | PPOX | -
R00278: pyridoxine 5'-phosphate:oxygen oxidoreductase | O2, oxygen + Pyridoxine phosphate -> Hydrogen peroxide + Pyridoxal phosphate | chloroplast | 1.4.3.5 | PPOX | -
R01708: pyridoxine:NADP+ 4-oxidoreductase | NADP+ + Pyridoxine <-> NADPH + H+, proton + Pyridoxal | chloroplast | 1.1.1.65 | PLR1 | -
R00174: ATP:pyridoxal 5'-phosphotransferase | Adenosine 5-triphosphate + H+, proton + Pyridoxal -> Adenosine 5-diphosphate + Pyridoxal phosphate | chloroplast | 2.7.1.35 | - | -
R01909: ATP:pyridoxine 5'-phosphotransferase | Adenosine 5-triphosphate + H+, proton + Pyridoxine -> Adenosine 5-diphosphate + Pyridoxine phosphate | chloroplast | 2.7.1.35 | - | -
R01911: pyridoxine-5'-phosphate phosphohydrolase | H2O, water + Pyridoxine phosphate -> Orthophosphate + 2 H+, proton + Pyridoxine | chloroplast | 3.1.3.74 | - | -
R02493: ATP:pyridoxal 5'-phosphotransferase | Adenosine 5-triphosphate + H+, proton + Pyridoxamine -> Adenosine 5-diphosphate + Pyridoxamine phosphate | chloroplast | 2.7.1.35 | - | -